# Cardiolipin Biosynthesis CL(16:0/18:1(11Z)/18:1(9Z)/20:4(5Z,8Z,11Z,14Z)) (SMP0092649, PW093670)

Organism: Rattus norvegicus
Category: Metabolic

## Description
Cardiolipin (CL) is an important component of the inner mitochondrial membrane where it constitutes about 20% of the total lipid composition. It is essential for the optimal function of numerous enzymes that are involved in mitochondrial energy metabolism (Wikipedia). Cardiolipin biosynthesis occurs mainly in the mitochondria, but there also exists an alternative synthesis route for CDP-diacylglycerol that takes place in the endoplasmic reticulum. This second route may supplement this pathway. All membrane-localized enzymes are coloured dark green in the image. First, dihydroxyacetone phosphate (or glycerone phosphate) from glycolysis is used by the cytosolic enzyme glycerol-3-phosphate dehydrogenase [NAD(+)] to synthesize sn-glycerol 3-phosphate. Second, the mitochondrial outer membrane enzyme glycerol-3-phosphate acyltransferase esterifies an acyl-group to the sn-1 position of sn-glycerol 3-phosphate to form 1-acyl-sn-glycerol 3-phosphate (lysophosphatidic acid or LPA). Third, the enzyme 1-acyl-sn-glycerol-3-phosphate acyltransferase converts LPA into phosphatidic acid (PA or 1,2-diacyl-sn-glycerol 3-phosphate) by esterifying an acyl-group to the sn-2 position of the glycerol backbone. PA is then transferred to the inner mitochondrial membrane to continue cardiolipin synthesis. Fourth, magnesium-dependent phosphatidate cytidylyltransferase catalyzes the conversion of PA into CDP-diacylglycerol. Fifth, CDP-diacylglycerol--glycerol-3-phosphate 3-phosphatidyltransferase synthesizes phosphatidylglycerophosphate (PGP). Sixth, phosphatidylglycerophosphatase and protein-tyrosine phosphatase dephosphorylates PGP to form phosphatidylglycerol (PG). Last, cardiolipin synthase catalyzes the synthesis of cardiolipin by transferring a phosphatidyl group from a second CDP-diacylglycerol to PG. It requires a divalent metal cation cofactor.

## Proteins
Phosphatidate cytidylyltransferase (Cds2, G3V8W2); Phosphatidylglycerophosphatase and protein-tyrosine phosphatase 1 (Ptpmt1, G3V7B6); CDP-diacylglycerol--glycerol-3-phosphate 3-phosphatidyltransferase (Pgs1, D4A5W8); Cardiolipin synthase (CMP-forming) (Crls1, Q5U2V5); Glycerol-3-phosphate dehydrogenase [NAD(+)] (Gpd1l, D3ZAP9); Glycerol-3-phosphate acyltransferase 2, mitochondrial (Gpat2, D3ZI76); 1-acylglycerol-3-phosphate O-acyltransferase 1

## Metabolites
CDP-DG(16:0/18:1(11Z)); CDP-DG(18:1(9Z)/20:4(5Z,8Z,11Z,14Z)); CL(16:0/18:1(11Z)/18:1(9Z)/20:4(5Z,8Z,11Z,14Z)); Coenzyme A; Cytidine monophosphate; Cytidine triphosphate; Dihydroxyacetone phosphate; Glycerol 3-phosphate; Hydrogen Ion; LPA(16:0/0:0); NAD; NADH; PA(16:0/18:1(11Z)); PG(16:0/18:1(11Z)); PGP(16:0/18:1(11Z)); Palmityl-CoA; Phosphate; Pyrophosphate; Water; cis-Vaccenoyl-CoA

## Steps
1. NADH + Dihydroxyacetone phosphate + Hydrogen Ion => NAD + Glycerol 3-phosphate; catalysed by Glycerol-3-phosphate dehydrogenase [NAD(+)], cytoplasmic (Gpd1l)
2. Palmityl-CoA + Glycerol 3-phosphate => Coenzyme A + LPA(16:0/0:0); catalysed by Glycerol-3-phosphate acyltransferase 2, mitochondrial (Gpat2)
3. LPA(16:0/0:0) + cis-Vaccenoyl-CoA => Coenzyme A + PA(16:0/18:1(11Z)); catalysed by 1-acylglycerol-3-phosphate O-acyltransferase 1
4. Transport: PA(16:0/18:1(11Z)) [Mitochondrial Outer Membrane] => PA(16:0/18:1(11Z)) [Mitochondrial Inner Membrane]
5. Cytidine triphosphate + PA(16:0/18:1(11Z)) => CDP-DG(16:0/18:1(11Z)) + Pyrophosphate; catalysed by Phosphatidate cytidylyltransferase (Cds2); EC 2.7.7.41
6. CDP-DG(16:0/18:1(11Z)) + Glycerol 3-phosphate => Cytidine monophosphate + PGP(16:0/18:1(11Z)); catalysed by CDP-diacylglycerol--glycerol-3-phosphate 3-phosphatidyltransferase (Pgs1); EC 2.7.8.5
7. Water + PGP(16:0/18:1(11Z)) => PG(16:0/18:1(11Z)) + Phosphate; catalysed by Phosphatidylglycerophosphatase and protein-tyrosine phosphatase 1 (Ptpmt1)
8. CDP-DG(18:1(9Z)/20:4(5Z,8Z,11Z,14Z)) + PG(16:0/18:1(11Z)) => Cytidine monophosphate + CL(16:0/18:1(11Z)/18:1(9Z)/20:4(5Z,8Z,11Z,14Z)); catalysed by Cardiolipin synthase (CMP-forming) (Crls1)

## Linked pathways
Glycolysis via Dihydroxyacetone phosphate